Glutathione metabolism in Brochothrix thermosphacta DSM 20171 = FSL F6-1036
Subsystem of AGORA 1.03 Brochothrix thermosphacta DSM 20171 = FSL F6-1036, a genome-scale metabolic model of Brochothrix thermosphacta DSM 20171 = FSL F6-1036. It holds 3 reactions and 4 genes.

1. Alanyl Aminopeptidase (Cys-Gly), EC 3.4.11.1, 3.4.11.2, 3.4.11.23
   L-cysteinylglycine + H2O => L-cysteine + Glycine  (cytosol)
   Genes: (g.240107.CDS.68 or g.240107.CDS.177) or g.240107.CDS.892

2. Gamma-Glutamylcysteine Synthetase, EC 6.3.2.2
   ATP + L-cysteine + L-glutamate(1-) => ADP + gamma-L-Glutamyl-L-cysteine + H+ + phosphate  (cytosol)
   Genes: g.240107.CDS.510

3. Glutathione Synthetase, EC 6.3.2.3
   ATP + gamma-L-Glutamyl-L-cysteine + Glycine => ADP + Reduced glutathione + H+ + phosphate  (cytosol)
   Genes: g.240107.CDS.510

Genes: g.240107.CDS.68, g.240107.CDS.177, g.240107.CDS.892, g.240107.CDS.510